One subsystem of EMBL GEMs Syntrophus gentianae DSM 8423, a genome-scale metabolic model of Syntrophus gentianae DSM 8423: 35 reactions and 20 genes.
The model file names no subsystems; reactions are grouped by the subsystem or pathway that their identifiers have in BiGG, VMH, KEGG or MetaCyc, so a group may be only a fragment of its pathway.

1. Calcium (Ca+2) transport out via proton antiport (periplasm)
   Calcium [cytosol] + H+ [periplasm] => H+ [cytosol] + Calcium [periplasm]
   Genes: WP_093882355.1

2. Chloride transport out via proton antiport (2:1) (periplasm)
   H+ [cytosol] + 2 Chloride [periplasm] => 2 Chloride [cytosol] + H+ [periplasm]

3. Cuprous Oxidase (Cu+1), EC 1.16.3
   4 Cu+ + 4 H+ + O2 => 4 Cu2+ + 2 H2O  (periplasm)
   Genes: WP_093882860.1

4. Copper transport in via permease (no H+)
   Cu2+ [periplasm] => Cu2+ [cytosol]
   Genes: WP_093883672.1

5. FMNH2-dependent monooxygenase (methanesulfonate), EC 1.14.14.5
   Reduced FMN + Methanesulfonate + O2 => Formaldehyde + FMN + H+ + H2O + Sulfite  (cytosol)

6. FMNH2-dependent monooxygenase (butanesulfonate), EC 1.14.14.5
   Butanesulfonate + Reduced FMN + O2 => Butanal + FMN + H+ + H2O + Sulfite  (cytosol)

7. Iron (II) transport via ABC system (periplasm)
   ATP [cytosol] + H2O [cytosol] + Fe2+ [periplasm] => ADP [cytosol] + Fe2+ [cytosol] + H+ [cytosol] + Phosphate [cytosol]
   Genes: WP_093883706.1

8. Iron (+2) transport in via permease (no H+)
   Fe2+ [periplasm] => Fe2+ [cytosol]
   Genes: WP_093883672.1

9. Fe-enterobactin transport via ABC system (periplasm), EC 3.6.3.34
   ATP [cytosol] + H2O [cytosol] + Fe-enterobactin [periplasm] => ADP [cytosol] + Fe-enterobactin [cytosol] + H+ [cytosol] + Phosphate [cytosol]

10. Fe-enterobactin reduction (Fe(III)-unloading)
   2 Fe-enterobactin + Reduced FMN => 2 Enterochelin + 2 Fe2+ + FMN + 2 H+  (cytosol)

11. Enterochelin transport (secretion periplasm)
   Enterochelin [periplasm] + H+ [periplasm] => H+ [cytosol] + Enterochelin [extracellular space]
   Genes: WP_093884290.1

12. Ferroxidase, EC 1.16.3.1
   4 Fe2+ + 4 H+ + O2 => 4 Fe3+ + 2 H2O  (periplasm)
   Genes: WP_093882860.1

13. Hydrogen sulfide oxidation
   Hydrogen sulfide + 2 O2 => 2 H+ + Sulfate  (cytosol)

14. Magnesium (Mg+2) ABC transporter (ubtake, periplasm), EC 3.6.3.2
   ATP [cytosol] + H2O [cytosol] + Magnesium [periplasm] => ADP [cytosol] + H+ [cytosol] + Magnesium [cytosol] + Phosphate [cytosol]
   Genes: WP_093882890.1

15. Molybdate transport via ABC system (periplasm), EC 3.6.3.29
   ATP [cytosol] + H2O [cytosol] + Molybdate [periplasm] => ADP [cytosol] + H+ [cytosol] + Molybdate [cytosol] + Phosphate [cytosol]
   Genes: WP_093884581.1 and WP_093884582.1 and WP_093884583.1

16. Sodium transport out via proton antiport (cytoplasm to periplasm)
   Sodium [cytosol] + H+ [periplasm] => H+ [cytosol] + Sodium [periplasm]
   Genes: WP_093884834.1

17. Ammonia reversible transport (periplasm)
   Ammonium [periplasm] <=> Ammonium [cytosol]
   Genes: none (spontaneous)

18. Nickle (Ni+2) transport out via proton antiport (periplasm)
   Nickel [cytosol] + H+ [periplasm] => H+ [cytosol] + Nickel [periplasm]
   Genes: WP_093884398.1

19. O2 transport via diffusion (periplasm)
   O2 [periplasm] <=> O2 [cytosol]
   Genes: none (spontaneous)

20. Phosphate reversible transport via symport (periplasm)
   H+ [periplasm] + Phosphate [periplasm] <=> H+ [cytosol] + Phosphate [cytosol]
   Genes: WP_093884852.1

21. Salmochelin S4 Fe III transport via ABC system periplasm
   ATP [cytosol] + H2O [cytosol] + Salmochelin-S4-Fe-III [periplasm] => ADP [cytosol] + H+ [cytosol] + Phosphate [cytosol] + Salmochelin-S4-Fe-III [cytosol]

22. Salmochelin S4 Fe III reduction Fe III unloading
   Reduced FMN + 2 Salmochelin-S4-Fe-III => 2 Fe2+ + FMN + 2 H+ + 2 Salmochelin-S4  (cytosol)

23. Salmochelin S4 transport secretion periplasm
   H+ [periplasm] + Salmochelin-S4 [periplasm] => H+ [cytosol] + Salmochelin-S4 [extracellular space]

24. Sulfate transport via ABC system (periplasm), EC 3.6.3.25
   ATP [cytosol] + H2O [cytosol] + Sulfate [periplasm] => ADP [cytosol] + H+ [cytosol] + Phosphate [cytosol] + Sulfate [cytosol]

25. Cadmium (Cd+2) transport out via proton antiport (periplasm)
   Cadmium [cytosol] + H+ [periplasm] => H+ [cytosol] + Cadmium [periplasm]
   Genes: WP_093884398.1

26. Cadmium (+2) transport in via permease (no H+)
   Cadmium [periplasm] => Cadmium [cytosol]
   Genes: WP_093883672.1

27. Cobalt (Co+2) transport out via proton antiport (periplasm)
   Co2+ [cytosol] + H+ [periplasm] => H+ [cytosol] + Co2+ [periplasm]
   Genes: WP_093884398.1

28. Cobalt transport in via permease (no H+)
   Co2+ [periplasm] => Co2+ [cytosol]
   Genes: WP_093883038.1 or WP_093883672.1

29. Potassium transport in via proton symport (periplasm)
   H+ [periplasm] + Potassium [periplasm] => H+ [cytosol] + Potassium [cytosol]
   Genes: WP_093882100.1 or WP_093882219.1

30. Potassium transport out via proton antiport (periplasm)
   Potassium [cytosol] + H+ [periplasm] => H+ [cytosol] + Potassium [periplasm]
   Genes: WP_093882084.1 or WP_093884132.1

31. Manganese (Mn+2) transport out via proton antiport (periplasm)
   Mn2+ [cytosol] + H+ [periplasm] => H+ [cytosol] + Mn2+ [periplasm]
   Genes: WP_093884398.1

32. Manganese transport in via permease (no H+)
   Mn2+ [periplasm] => Mn2+ [cytosol]
   Genes: WP_093883672.1

33. Zinc (Zn+2) transport out via proton antiport (periplasm)
   Zinc [cytosol] + H+ [periplasm] => H+ [cytosol] + Zinc [periplasm]
   Genes: WP_093884398.1

34. Zinc transport in via permease (no H+)
   Zinc [periplasm] => Zinc [cytosol]
   Genes: WP_093883672.1

35. Zinc (Zn+2) transport via ABC system (periplasm), EC 3.6.3.5
   ATP [cytosol] + H2O [cytosol] + Zinc [periplasm] => ADP [cytosol] + H+ [cytosol] + Phosphate [cytosol] + Zinc [cytosol]
   Genes: WP_093882190.1 and WP_093882191.1 and WP_093882352.1

Subsystem: Inorganic Ion Transport and Metabolism